Synthesis and degradation of ketone bodies in an organism or community that the file does not name
Subsystem of modelSbo (franciscozorrilla/Chalmers-iGEM2018), a genome-scale metabolic model of an organism or community that the file does not name. It holds 4 reactions and 2 genes.

1. acetyl-CoA C-acetyltransferase (r_0103), EC 2.3.1.9
   2 acetyl-CoA => acetoacetyl-CoA + CoA  (cytoplasm)
   Genes: KQC40596.1
   Note: Included by getModelFromHomology

2. hydroxymethylglutaryl CoA synthase (r_0559), EC 2.3.3.10
   acetoacetyl-CoA + acetyl-CoA + H2O => 3-hydroxy-3-methylglutaryl-CoA + CoA + H+  (cytoplasm)
   Genes: KQC41654.1
   Note: Included by getModelFromHomology

3. acetyl-CoA C-acetyltransferase (r_0104), EC 2.3.1.9
   2 acetyl-CoA => acetoacetyl-CoA + CoA  (mitochondrion)
   Genes: KQC40596.1
   Note: Included by getModelFromHomology

4. hydroxymethylglutaryl CoA synthase (r_0560), EC 2.3.3.10
   acetoacetyl-CoA + acetyl-CoA + H2O => 3-hydroxy-3-methylglutaryl-CoA + CoA + H+  (mitochondrion)
   Genes: KQC41654.1
   Note: Included by getModelFromHomology